Calvin-Benson-Bassham cycle in an organism or community that the file does not name
Subsystem of SRR22360831_bin.3 (ParkinsonLab/Chicken_microbiome), a genome-scale metabolic model of an organism or community that the file does not name. It holds 7 reactions and 4 genes.
The model file names no subsystems; reactions are grouped by the subsystem or pathway that their identifiers have in BiGG, VMH, KEGG or MetaCyc, so a group may be only a fragment of its pathway.

reaction | equation | compartment | EC | gene rule | PMID
D-fructose-1,6-bisphosphate D-glyceraldehyde-3-phosphate-lyase (glycerone-phosphate-forming) | D-fructose-1,6-bisphosphate <-> Glyceraldehyde3-phosphate + Glycerone-phosphate | cytosol | 4.1.2.13, 4.1.2.7 | k141_48748_1822_938 | -
D-glyceraldehyde-3-phosphate aldose-ketose-isomerase | Glyceraldehyde3-phosphate <-> Glycerone-phosphate | cytosol | 5.3.1.1 | k141_36803_1739_2461 | -
Sedoheptulose 1,7-bisphosphate D-glyceraldehyde-3-phosphate-lyase | Sedoheptulose 1,7-bisphosphate <-> Glycerone-phosphate + D-Erythrose4-phosphate | cytosol | 4.1.2.13, 4.1.2.7 | k141_48748_1822_938 | -
D-Fructose 1-phosphate D-glyceraldehyde-3-phosphate-lyase | D-fructose-1-phosphate <-> Glycerone-phosphate + D-Glyceraldehyde | cytosol | 4.1.2.13, 4.1.2.7 | k141_48748_1822_938 | -
beta-D-fructose-1,6-bisphosphate D-glyceraldehyde-3-phosphate-lyase (glycerone-phosphate-forming) | 1,6-di-O-phosphonato-beta-D-fructofuranose <-> Glyceraldehyde3-phosphate + Glycerone-phosphate | cytosol | 4.1.2.13, 4.1.2.7 | k141_48748_1822_938 | -
ATP:3-phospho-D-glycerate 1-phosphotransferase | ATP + 3-Phosphoglycerate <-> ADP + 1,3-Bisphospho-D-glycerate | cytosol | 2.7.2.3 | k141_36803_536_1687 | -
D-Glyceraldehyde-3-phosphate:NADP+ oxidoreductase(phosphorylating) | H+ + NADPH + 1,3-Bisphospho-D-glycerate -> Phosphate + NADP + Glyceraldehyde3-phosphate | cytosol | 1.2.1.13 | k141_23973_2676_3662 | -

Genes: k141_36803_1739_2461, k141_23973_2676_3662, k141_48748_1822_938, k141_36803_536_1687